One subsystem of Escherichia coli str. K-12 substr. MG1655 (brsynth/rpExtractSink), a genome-scale metabolic model of Escherichia coli K-12: 6 reactions and 16 genes.
The model file names no subsystems; reactions are grouped by the subsystem or pathway that their identifiers have in BiGG, VMH, KEGG or MetaCyc, so a group may be only a fragment of its pathway.

- acetate + ATP <=> acetyl phosphate + ADP in the cytoplasm. R3E60B554 (EC 2.7.2.1, 2.7.2.15), encoded by ACKA_ECOLI or PURT_ECOLI or TDCD_ECOLI.
- CoA + acetyl phosphate <=> acetyl-CoA + phosphate in the cytoplasm. REA1C9317 (EC 2.3.1.8), encoded by EUTD_ECOLI or PTA_ECOLI.
- CoA + acetaldehyde + NAD(+) <=> H(+) + NADH + acetyl-CoA in the cytoplasm. R60B0BE3 (EC 1.2.1.10), encoded by ACDH_ECOLI or ADHE_ECOLI.
- H(+) + NADH + acetaldehyde <=> ethanol + NAD(+) in the cytoplasm. R7440BED0 (EC 1.1.1.1, 1.1.1.71), encoded by ADHE_ECOLI or ADHP_ECOLI or FRMA_ECOLI.
- CoA + pyruvate => acetyl-CoA + formate in the cytoplasm. R9794A35C (EC 2.3.1.54), encoded by (GRCA_ECOLI and PFLA_ECOLI and PFLB_ECOLI) or (PFLA_ECOLI and PFLB_ECOLI) or (PFLA_ECOLI and TDCE_ECOLI) or (PFLC_ECOLI and PFLD_ECOLI).
- CO2 + H2O + phosphoenolpyruvate => H(+) + oxaloacetate + phosphate in the cytoplasm. RE9BEE912 (EC 4.1.1.31), encoded by CAPP_ECOLI.

Subsystem: seed:Fermentations/ Mixed acid/Pyruvate to Ethanol and Formate